Cardiolipin Biosynthesis CL(i-12:0/a-17:0/a-13:0/a-15:0)[rac] (SMP0419737)

Organism: Mus musculus
Category: Metabolite Pathway / Metabolic

Reactions among these elements
1. Dihydroxyacetone phosphate + NADH => Glycerol 3-phosphate + NAD; catalysed by Glycerol-3-phosphate dehydrogenase [NAD(+)], cytoplasmic (Gpd1)
2. Isododecanoyl-CoA + Glycerol 3-phosphate => Coenzyme A + LysoPA(i-12:0/0:0); catalysed by Glycerol-3-phosphate acyltransferase
3. LysoPA(i-12:0/0:0) + Anteisoheptadecanoyl-CoA => PA(i-12:0/a-17:0) + Coenzyme A; catalysed by 1-Acyl-sn-glycerol-3-phosphate acyltransferase epsilon
4. Cytidine triphosphate + PA(i-12:0/a-17:0) => Pyrophosphate + CDP-DG(i-12:0/a-17:0); catalysed by Phosphatidate cytidylyltransferase 2
5. CDP-DG(i-12:0/a-17:0) + Glycerol 3-phosphate => PGP(i-12:0/a-17:0) + Cytidine monophosphate; catalysed by CDP-diacylglycerol--glycerol-3-phosphate 3-phosphatidyltransferase, mitochondrial

Proteins
Glycerol-3-phosphate dehydrogenase [NAD(+)], cytoplasmic (Gpd1, P13707); 1-Acyl-sn-glycerol-3-phosphate acyltransferase epsilon (Agpat5, Q9D1E8); Phosphatidate cytidylyltransferase 2 (Cds2, Q99L43); CDP-diacylglycerol--glycerol-3-phosphate 3-phosphatidyltransferase, mitochondrial (Pgs1, Q8BHF7); Phosphatidylglycerophosphatase and protein-tyrosine phosphatase 1 (Ptpmt1, Q66GT5)

Metabolites
Anteisoheptadecanoyl-CoA; CDP-DG(a-13:0/a-15:0); CDP-DG(i-12:0/a-17:0); Cytidine monophosphate; Cytidine triphosphate; Dihydroxyacetone phosphate; Glycerol 3-phosphate; Isododecanoyl-CoA; LysoPA(i-12:0/0:0); NAD; NADH; PA(i-12:0/a-17:0); PG(16:0/16:0); PGP(i-12:0/a-17:0)

Description
Cardiolipin (CL) is an important component of the inner mitochondrial membrane where it constitutes about 20% of the total lipid composition. It is essential for the optimal function of numerous enzymes that are involved in mitochondrial energy metabolism (Wikipedia). Cardiolipin biosynthesis occurs mainly in the mitochondria, but there also exists an alternative synthesis route for CDP-diacylglycerol that takes place in the endoplasmic reticulum. This second route may supplement this pathway. All membrane-localized enzymes are coloured dark green in the image. First, dihydroxyacetone phosphate (or glycerone phosphate) from glycolysis is used by the cytosolic enzyme glycerol-3-phosphate dehydrogenase [NAD(+)] to synthesize sn-glycerol 3-phosphate. Second, the mitochondrial outer membrane enzyme glycerol-3-phosphate acyltransferase esterifies an acyl-group to the sn-1 position of sn-glycerol 3-phosphate to form 1-acyl-sn-glycerol 3-phosphate (lysophosphatidic acid or LPA). Third, the enzyme 1-acyl-sn-glycerol-3-phosphate acyltransferase converts LPA into phosphatidic acid (PA or 1,2-diacyl-sn-glycerol 3-phosphate) by esterifying an acyl-group to the sn-2 position of the glycerol backbone. PA is then transferred to the inner mitochondrial membrane to continue cardiolipin synthesis. Fourth, magnesium-dependent phosphatidate cytidylyltransferase catalyzes the conversion of PA into CDP-diacylglycerol. Fifth, CDP-diacylglycerol--glycerol-3-phosphate 3-phosphatidyltransferase synthesizes phosphatidylglycerophosphate (PGP). Sixth, phosphatidylglycerophosphatase and protein-tyrosine phosphatase dephosphorylates PGP to form phosphatidylglycerol (PG). Last, cardiolipin synthase catalyzes the synthesis of cardiolipin by transferring a phosphatidyl group from a second CDP-diacylglycerol to PG. It requires a divalent metal cation cofactor.

References
PMID 3027100, PMID 3755721, PMID 3015943, PMID 1721057, PMID 16682971, PMID 16141072